ABA precursors in an organism or community that the file does not name
Subsystem of Model Exported from COBRA Toolbox (emilpaulitz/PCM), a genome-scale metabolic model of an organism or community that the file does not name. It holds 10 reactions and 3 genes.

1. violaxanthin-neoxanthin isomerase (epoxide-opening), EC 5.3.99.9
   Violaxanthin → neoxanthin  (chloroplast)

2. violaxanthin-neoxanthin isomerase (epoxide-opening) (reversible), EC 5.3.99.9
   neoxanthin → Violaxanthin  (chloroplast)

3. rxn04758, EC 1.14.15.24
   neoxanthin → 9'-cis-Neoxanthin  (chloroplast)
   Genes: ATZin9_4G33110

4. R06949 (reversible), EC 1.14.15.24
   9'-cis-Neoxanthin → neoxanthin  (chloroplast)
   Genes: ATZin9_4G33110

5. rxn04758, EC 1.14.15.24
   neoxanthin → 9'-cis-Neoxanthin  (chloroplast)
   Genes: ATZin9_5G51060

6. R06949 (reversible), EC 1.14.15.24
   9'-cis-Neoxanthin → neoxanthin  (chloroplast)
   Genes: ATZin9_5G51060

7. 9'-cis-Neoxanthin:9-cis-epoxycarotenoid dioxygenase, EC 1.13.11.51
   O2, oxygen + 9'-cis-Neoxanthin → Xanthoxin + C25-Allenic-apo-aldehyde  (chloroplast)
   Genes: ATZin9_3G23520

8. 9'-cis-Neoxanthin:9-cis-epoxycarotenoid dioxygenase (reversible), EC 1.13.11.51
   Xanthoxin + C25-Allenic-apo-aldehyde → O2, oxygen + 9'-cis-Neoxanthin  (chloroplast)
   Genes: ATZin9_3G23520

9. Xanthoxin transporter, precursor for ABA production
   Xanthoxin [chloroplast] → Xanthoxin [cytosol]

Boundary reactions, chloroplast, leaves the system: C25-Allenic-apo-aldehyde.